Vitamin B6 metabolism in Clostridium saccharoperbutylacetonicum N1-4(HMT)
Subsystem of KBase model GCF_000340885.1, a genome-scale metabolic model of Clostridium saccharoperbutylacetonicum N1-4(HMT). It holds 10 reactions and 8 genes.
The model file names no subsystems; reactions are grouped by the subsystem or pathway that their identifiers have in BiGG, VMH, KEGG or MetaCyc, so a group may be only a fragment of its pathway.

- H2O + NAD + D-Erythrose4-phosphate => NADH + 2 H+ + 4-Phosphoerythronate in the cytosol. D-erythrose 4-phosphate:NAD+ oxidoreductase (EC 1.2.1.72), encoded by CSPA_RS24850.
- NAD + 4-(Phosphonooxy)-threonine <=> NADH + H+ + 2-Amino-3-oxo-4-phosphonooxybutyrate in the cytosol. NAD-dependent threonine 4-phosphate dehydrogenase (EC 1.1.1.262), encoded by CSPA_RS19335.
- ATP + Pyridoxal <=> ADP + Pyridoxal phosphate + H+ in the cytosol. ATP:pyridoxal 5'-phosphotransferase (EC 2.7.1.35), encoded by CSPA_RS12470.
- H2O + 4-(Phosphonooxy)-threonine => Phosphate + 4-Hydroxy-L-threonine in the cytosol. O-Phospho-4-hydroxy-L-threonine phospho-lyase (adding water) (EC 4.2.3.1), encoded by CSPA_RS07370.
- ATP + Pyridoxol <=> ADP + H+ + Pyridoxine phosphate in the cytosol. ATP:pyridoxine 5'-phosphotransferase (EC 2.7.1.-, 2.7.1.35), encoded by CSPA_RS12470.
- O2 + Pyridoxine phosphate => Pyridoxal phosphate + H2O2 in the cytosol. Pyridoxine 5-phosphate:oxygen oxidoreductase (deaminating) (EC 1.4.3.5), encoded by CSPA_RS16510.
- ATP + PM <=> ADP + H+ + Pyridoxamine phosphate in the cytosol. ATP:pyridoxal 5'-phosphotransferase (EC 2.7.1.35), encoded by CSPA_RS12470.
- H2O + O2 + Pyridoxamine phosphate => NH3 + Pyridoxal phosphate + H2O2 in the cytosol. Pyridoxamine-5'-phosphate:oxygen oxidoreductase (deaminating) (EC 1.4.3.5), encoded by CSPA_RS16510.
- L-Glutamine + Glyceraldehyde3-phosphate + D-Ribulose5-phosphate => 3 H2O + Phosphate + Pyridoxal phosphate + L-Glutamate + H+ in the cytosol. Pyridoxal 5-phosphate synthase, encoded by CSPA_RS27965 or CSPA_RS27970.
- 2-Oxoglutarate + 4-(Phosphonooxy)-threonine <=> L-Glutamate + 2-Oxo-3-hydroxy-4-phosphobutanoate in the cytosol. O-Phospho-4-hydroxy-L-threonine:2-oxoglutarate aminotransferase (EC 2.6.1.52), encoded by CSPA_RS00440.

Genes: CSPA_RS24850, CSPA_RS16510, CSPA_RS19335, CSPA_RS12470, CSPA_RS07370, CSPA_RS27965, CSPA_RS27970, CSPA_RS00440